Exchange and demand reactions in Clostridium botulinum BKT015925
Subsystem of EMBL GEMs Clostridium botulinum BKT015925, a genome-scale metabolic model of Clostridium botulinum BKT015925. It holds 131 reactions.

Boundary reactions, extracellular space, both ways: D-Glucose; H2O; H+; 2-Oxobutanoate; 2-Phosphoglycolate; L-Leucine; L-Alanine; Chloride; L-alanine-D-glutamate-meso-2,6-diaminoheptanedioate-D-alanine; L-Arabinose; Acetoacetate; Acetaldehyde; Acetate; Choline; Phosphate; Riboflavin; Adenosine; Ammonium; Adenine; Agmatine; L-Malate; D-Alanyl-D-alanine; L-Cysteine; D-Alanine; L-Threonine; L-Arginine; Cys-Gly; Maltose; Maltotriose; N-Acetyl-D-glucosamine(anhydrous)N-Acetylmuramic acid; D Arabinose; Fe3+; L-Lysine; Ornithine; L-Aspartate; Potassium; L-Proline; Methanol; Butanol; Butyrate (n-C4:0); Benzoate; Calcium; 1,5-Diaminopentane; Choline sulfate; L-Citrulline; Magnesium; Mn2+; Co2+; Zinc; Succinate; Formate; CO2; Cu2+; Cu+; O2; L-Glutamate; Cytidine; Deoxyadenosine; Deoxycytidine; 2-Dehydro-3-deoxy-D-gluconate; Dihydroxyacetone; D-Lactate; Deoxyribose; Deoxyuridine; Ethanolamine; Ethanol; H2; Fe2+; Folate; Fumarate; Sn-Glycero-3-phosphocholine; Glycerophosphoglycerol; Sn-Glycero-3-phospho-1-inositol; Glycerophosphoserine; Galactitol; D-Glucosamine; D-Gluconate; D-Glucuronate; Glycerol 3-phosphate; Glycine betaine; Glycolate; Glycerol; Guanine; Hydrogen sulfide; Protoheme; L-Histidine; 4-Hydroxyphenylacetate; Hypoxanthine; Taurine; L-Isoleucine; Myo-Inositol; L-Lactate; Laminaribiose; Laminarin (n=30 repeat units, beta -1,3 glc); D-Mannose; Two linked disacharide pentapeptide murein units (uncrosslinked, middle of chain); Two disacharide linked murein units, pentapeptide crosslinked tetrapeptide (A2pm->D-ala) (middle of chain); Two disacharide linked murein units, pentapeptide corsslinked tripeptide (A2pm->A2pm) (middle of chain); Three linked disacharide pentapeptide murein units (uncrosslinked, middle of chain); Three disacharide linked murein units (pentapeptide crosslinked tetrapeptide (A2pm->D-ala) tetrapeptide corsslinked tetrapeptide (A2pm->D-ala)) (middle of chain); Two disacharide linked murein units, tetrapeptide corsslinked tetrapeptide (A2pm->D-ala) (middle of chain); Three disacharide linked murein units (tetrapeptide crosslinked tetrapeptide (A2pm->D-ala) & tetrapeptide corsslinked tetrapeptide (A2pm->D-ala)) (middle of chain); Two linked disacharide pentapeptide and tetrapeptide murein units (uncrosslinked, middle of chain); Two linked disacharide tetrapeptide murein units (uncrosslinked, middle of chain); Two linked disacharide tetrapeptide and tripeptide murein units (uncrosslinked, middle of chain); Two linked disacharide pentapeptide and tripeptide murein units (uncrosslinked, middle of chain); L-Methionine; Undecaprenyl-diphospho-N-acetylmuramoyl-(N-acetylglucosamine)-L-ala-D-glu-meso-2,6-diaminopimeloyl-D-ala-D-ala; Undecaprenyl diphosphate; NMN; Nitrite; Nitrate; Uridine; Pullulan (n=1200 repeat units, alpha-1,4 and alph-1,6 bounds); Pyruvate; Sulfate; L-Tryptophan; L-Valine; Raffinose; Spermidine; D-Ribose; Sulfur; Thiamin; Thymidine; Toluene; Undecaprenyl phosphate; Uracil.
Boundary reactions, cytosol, leaves the system: 4-Hydroxy-benzyl alcohol; 5'-deoxyribose; Aminoacetaldehyde; Siroheme.